Fatty acid biosynthesis in an organism or community that the file does not name
Subsystem of L_acidophilus_La_14 (BioSystemsUM/lab_models), a genome-scale metabolic model of an organism or community that the file does not name. It holds 6 reactions and 1 gene.
The model file names no subsystems; reactions are grouped by the subsystem or pathway that their identifiers have in BiGG, VMH, KEGG or MetaCyc, so a group may be only a fragment of its pathway.

1. Octadecanoyl-[acyl-carrier protein] + H2O => Acyl-carrier protein + Octadecanoic acid
   H2O + Cis Octadec 2 enoyl acyl carrier protein => Acyl carrier protein + Octadecanoate (n-C18:0)  (cytoplasm)
   Genes: LA14_0382
   KEGG R08163

2. Hexadecenoyl-[acyl-carrier protein] + H2O => Acyl-carrier protein + (9Z)-Hexadecenoic acid
   Hexadecenoyl-[acyl-carrier protein] + H2O => Acyl carrier protein + Hexadecenoic acid  (cytoplasm)
   Genes: LA14_0382
   KEGG R08162

3. Tetradecanoyl-[acp] + H2O => Acyl-carrier protein + Tetradecanoic acid
   H2O + Tetradecanoyl acyl carrier protein => Acyl carrier protein + Tetradecanoic acid  (cytoplasm)
   Genes: LA14_0382
   KEGG R08159

4. Oleoyl-[acyl-carrier protein] + H2O => Acyl-carrier protein + (9Z)-Octadecenoic acid
   Oleoyl-[acyl-carrier protein] + H2O => Acyl carrier protein + Octadecenoate (n-C18:1)  (cytoplasm)
   Genes: LA14_0382
   KEGG R02814

5. Dodecanoyl-[acyl-carrier protein] + H2O => Acyl-carrier protein + Dodecanoic acid
   Dodecanoyl acyl carrier protein + H2O => Acyl carrier protein + Dodecanoic acid  (cytoplasm)
   Genes: LA14_0382
   KEGG R04014

6. Hexadecanoyl-[acp] + H2O => Acyl-carrier protein + Hexadecanoic acid
   H2O + Hexadecanoyl acyl carrier protein => Acyl carrier protein + Hexadecanoate (n-C16:0)  (cytoplasm)
   Genes: LA14_0382
   KEGG R01706